One subsystem of AGORA2 Streptococcus pneumoniae GA43265, a genome-scale metabolic model of Streptococcus pneumoniae GA43265, version 2.01: 7 reactions and 6 genes.

1. 5aizc decarboxylase, EC 4.1.1.21
   5-amino-1-(5-phospho-D-ribosyl)imidazole-4-carboxylate + H+ → 5-amino-1-(5-phospho-D-ribosyl)imidazole + CO2  (cytosol)
   Genes: (SPAR77_RS03675 and SPAR77_RS03680) or SPAR77_RS03680 or SPAR77_RS03675

2. Purine-Nucleoside Phosphorylase (Deoxyadenosine), EC 2.4.2.1
   2-deoxyadenosine + phosphate ⇌ 2-Deoxy-D-ribose 1-phosphate + Adenine  (cytosol)
   Genes: SPAR77_RS07205 or SPAR77_RS07225

3. Purine-Nucleoside Phosphorylase (Deoxyguanosine), EC 2.4.2.1, 2.4.2.4
   Deoxyguanosine + phosphate ⇌ 2-Deoxy-D-ribose 1-phosphate + Guanine  (cytosol)
   Genes: SPAR77_RS07225 or SPAR77_RS07205

4. Purine-Nucleoside Phosphorylase (Deoxyinosine), EC 2.4.2.1, 2.4.2.4
   Deoxyinosine + phosphate ⇌ 2-Deoxy-D-ribose 1-phosphate + Hypoxanthine  (cytosol)
   Genes: SPAR77_RS07225 or SPAR77_RS07205

5. Purine-Nucleoside Phosphorylase (Inosine), EC 2.4.2.1, 2.4.2.15
   Inosine + phosphate ⇌ Hypoxanthine + alpha-D-Ribose 1-phosphate  (cytosol)
   Genes: SPAR77_RS07205 or SPAR77_RS07225

6. Purine-Nucleoside Phosphorylase (Guanosine), EC 2.4.2.1, 2.4.2.15
   Guanosine + phosphate ⇌ Guanine + alpha-D-Ribose 1-phosphate  (cytosol)
   Genes: SPAR77_RS07205 or SPAR77_RS07225

7. xanthine phosphoribosyltransferase, EC 2.4.2.22, 2.4.2.8
   5-Phospho-alpha-D-ribose 1-diphosphate + Xanthine → Diphosphate + Xanthosine 5-phosphate  (cytosol)
   Genes: SPAR77_RS14160 or SPAR77_RS11870

Subsystem: Purine catabolism